ecModel_batch (SysBioChalmers/EnzymeConstrained_humanModels): Biotin metabolism
Organism: Homo sapiens
14 reactions and 3 genes.

1. (No1) (HMR_7662No1)
   biocytin [nucleus] + H2O [nucleus] + 0.00072464 prot_P43251 [extracellular] => biotin [nucleus] + lysine [nucleus]
   Genes: BTD

2. (No1) (HMR_7663No1)
   biocytin + H2O + 0.00072464 prot_P43251 => biotin + lysine  (extracellular)
   Genes: BTD

3. HMR_7669
   m00185c + lysine => apoC-lys + H+ + H2O  (cytosol)

4. (No1) (HMR_7670No1)
   apoC-lys [cytosol] + biotinyl-5-AMP [cytosol] + 0.1634 prot_P50747 [extracellular] => AMP [cytosol] + apoC-lys [cytosol] + H+ [cytosol]
   Genes: HLCS

5. HMR_7671, EC 3.4.-.-
   apoC-lys + H2O => m00185c + biocytin  (cytosol)

6. (No1) (HMR_7661No1)
   biocytin [cytosol] + H2O [cytosol] + 0.00072464 prot_P43251 [extracellular] => biotin [cytosol] + lysine [cytosol]
   Genes: BTD

7. (No1) (HMR_7668No1)
   ATP [cytosol] + biotin [cytosol] + H+ [cytosol] + 6.1728e-10 prot_P50747 [extracellular] => biotinyl-5-AMP [cytosol] + PPi [cytosol]
   Genes: HLCS

8. (No1) (HMR_7672No1)
   apoC-lys [cytosol] + ATP [cytosol] + HCO3- [cytosol] + 0.0017921 prot_O00763 [extracellular] => ADP [cytosol] + carboxybiotin-carboxyl-carrier [cytosol] + Pi [cytosol]
   Genes: ACACB

9. (No1) (HMR_7673No1)
   acetyl-CoA [cytosol] + carboxybiotin-carboxyl-carrier [cytosol] + H+ [cytosol] + 2.354e-05 prot_O00763 [extracellular] => apoC-lys [cytosol] + malonyl-CoA [cytosol]
   Genes: ACACB

10. Apocarboxylase Formation, Mitochondrial (APOCFm)
   lysine + m00185m => H+ + H2O + apoC-lys  (mitochondria)

11. Holocarboxylase Synthestase (Biotin Protein Ligase), Mitochondrial (No1) (BTNPLmNo1)
   apoC-lys [mitochondria] + biotinyl-5-AMP [mitochondria] + 0.1634 prot_P50747 [extracellular] => AMP [mitochondria] + H+ [mitochondria] + apoC-lys [mitochondria]
   Genes: HLCS

12. Proteolysis of ApoC-Lys-Biotin, Mitochondrial (APOC_LYS_BTNPm)
   H2O + apoC-lys => m00185m + biocytin  (mitochondria)

13. Biotinidase (Biotin), Mitochondrial (No1) (BTNDmNo1)
   H2O [mitochondria] + biocytin [mitochondria] + 0.00072464 prot_P43251 [extracellular] => lysine [mitochondria] + biotin [mitochondria]
   Genes: BTD

14. Biotin-[Acetyl Coenzyme A-Carboxylase] Ligase, Mitochondrial (No1) (BACCLmNo1)
   ATP [mitochondria] + H+ [mitochondria] + biotin [mitochondria] + 6.1728e-10 prot_P50747 [extracellular] => PPi [mitochondria] + biotinyl-5-AMP [mitochondria]
   Genes: HLCS

Genes: BTD, HLCS, ACACB